# Cardiolipin Biosynthesis CL(i-13:0/i-19:0/a-13:0/i-18:0) (SMP0059208, PW060147)

Organism: Homo sapiens
Category: Disease

## Summary
Cardiolipin (CL) is an important component of the inner mitochondrial membrane where it constitutes about 20% of the total lipid composition. It is essential for the optimal function of numerous enzymes that are involved in mitochondrial energy metabolism. (Wikipedia) Cardiolipin biosynthesis occurs mainly in the mitochondria, but there also exists an alternative synthesis route for CDP-diacylglycerol that takes place in the endoplasmic reticulum. This second route may supplement this pathway. All membrane-localized enzymes are coloured dark green in the image. First, dihydroxyacetone phosphate (or glycerone phosphate) from glycolysis is used by the cytosolic enzyme glycerol-3-phosphate dehydrogenase [NAD(+)] to synthesize sn-glycerol 3-phosphate. Second, the mitochondrial outer membrane enzyme glycerol-3-phosphate acyltransferase esterifies an acyl-group to the sn-1 position of sn-glycerol 3-phosphate to form 1-acyl-sn-glycerol 3-phosphate (lysophosphatidic acid or LPA). Third, the enzyme 1-acyl-sn-glycerol-3-phosphate acyltransferase converts LPA into phosphatidic acid (PA or 1,2-diacyl-sn-glycerol 3-phosphate) by esterifying an acyl-group to the sn-2 position of the glycerol backbone. PA is then transferred to the inner mitochondrial membrane to continue cardiolipin synthesis. Fourth, magnesium-dependent phosphatidate cytidylyltransferase catalyzes the conversion of PA into CDP-diacylglycerol. Fifth, CDP-diacylglycerol--glycerol-3-phosphate 3-phosphatidyltransferase synthesizes phosphatidylglycerophosphate (PGP). Sixth, phosphatidylglycerophosphatase and protein-tyrosine phosphatase dephosphorylates PGP to form phosphatidylglycerol (PG). Last, cardiolipin synthase catalyzes the synthesis of cardiolipin by transferring a phosphatidyl group from a second CDP-diacylglycerol to PG. It requires a divalent metal cation cofactor. Newly synthesized cardiolipins undergo remodeling, a process carried out by the enzyme tafazzin. A mutated tafazzin gene disrupts this post-synthetic remodeling and causes Barth syndrome (BTHS), an X-linked human disease (PMID: 16973164). BTHS patients seem to lack acyl specificity and consequently, many potential cardiolipin species can exist (PMID: 16226238).

## Steps
1. NADH + Dihydroxyacetone phosphate + Hydrogen Ion => NAD + Glycerol 3-phosphate; enzyme: Glycerol-3-phosphate dehydrogenase [NAD(+)], cytoplasmic (GPD1)
2. Isotridecanoyl-CoA + Glycerol 3-phosphate => Coenzyme A + LPA(i-13:0/0:0); enzyme: Glycerol-3-phosphate acyltransferase 1, mitochondrial (GPAM)
3. LPA(i-13:0/0:0) + Isononadecanoyl-CoA => Coenzyme A + PA(i-13:0/i-19:0); enzyme: 1-acyl-sn-glycerol-3-phosphate acyltransferase epsilon (AGPAT5)
4. Cytidine triphosphate + PA(i-13:0/i-19:0) => CDP-DG(i-13:0/i-19:0) + Pyrophosphate; enzyme: Phosphatidate cytidylyltransferase 2 (CDS2); EC 2.7.7.41
5. CDP-DG(i-13:0/i-19:0) + Glycerol 3-phosphate => PGP(i-13:0/i-19:0) + Cytidine monophosphate; enzyme: CDP-diacylglycerol--glycerol-3-phosphate 3-phosphatidyltransferase, mitochondrial (PGS1); EC 2.7.8.5
6. PGP(i-13:0/i-19:0) + Water => PG(i-13:0/i-19:0) + Phosphate; enzyme: Phosphatidylglycerophosphatase and protein-tyrosine phosphatase 1 (PTPMT1)
7. CDP-DG(a-13:0/i-18:0) + PG(i-13:0/i-19:0) => Cytidine monophosphate + CL(i-13:0/i-19:0/a-13:0/i-18:0); enzyme: Cardiolipin synthase (CRLS1)

## Linked pathways
Glycolysis via Dihydroxyacetone phosphate

## Proteins
Phosphatidate cytidylyltransferase 2 (CDS2, O95674); Cardiolipin synthase (CRLS1, Q9UJA2); CDP-diacylglycerol--glycerol-3-phosphate 3-phosphatidyltransferase, mitochondrial (PGS1, Q32NB8); Glycerol-3-phosphate acyltransferase 1, mitochondrial (GPAM, Q9HCL2); Glycerol-3-phosphate dehydrogenase [NAD(+)], cytoplasmic (GPD1, P21695); Phosphatidylglycerophosphatase and protein-tyrosine phosphatase 1 (PTPMT1, Q8WUK0); 1-acyl-sn-glycerol-3-phosphate acyltransferase epsilon (AGPAT5, Q9NUQ2)

## Metabolites
CDP-DG(a-13:0/i-18:0); CDP-DG(i-13:0/i-19:0); CL(i-13:0/i-19:0/a-13:0/i-18:0); Coenzyme A; Cytidine monophosphate; Cytidine triphosphate; Dihydroxyacetone phosphate; Glycerol 3-phosphate; Hydrogen Ion; Isononadecanoyl-CoA; Isotridecanoyl-CoA; LPA(i-13:0/0:0); NAD; NADH; PA(i-13:0/i-19:0); PG(i-13:0/i-19:0); PGP(i-13:0/i-19:0); Phosphate; Pyrophosphate; Water

## References
PMID 16678169, PMID 21173190, PMID 22409430, PMID 18238778, PMID 16460752, PMID 24549054, PMID 7772607, PMID 14702039, PMID 17974005